Pyrimidine metabolism in an organism or community that the file does not name
Subsystem of M_xanthus_V5_efflux_P_E_coli_1-3 (BondonMickael/M_xanthus-E_coli-Predation), a genome-scale metabolic model of an organism or community that the file does not name. It holds 64 reactions and 43 genes.
The model file names no subsystems; reactions are grouped by the subsystem or pathway that their identifiers have in BiGG, VMH, KEGG or MetaCyc, so a group may be only a fragment of its pathway.

1. ATP:CMP phosphotransferase, EC 2.7.4.14, 2.7.4.25
   ATP + CMP ⇌ ADP + CDP  (cytosol)
   Genes: MXAN_4037

2. 2'-Deoxycytidine diphosphate:oxidized-thioredoxin 2'-oxidoreductase, EC 1.17.4.1
   dCDP + H2O + trdox ⇌ CDP + trdrd  (cytosol)
   Genes: MXAN_5058 and MXAN_5057

3. ATP:CDP phosphotransferase [c], EC 2.7.4.6
   ATP + CDP ⇌ ADP + CTP  (cytosol)
   Genes: MXAN_3543

4. CTP diphosphohydrolase (diphosphate-forming) [c], EC 3.6.1.8, 3.6.1.-, 3.6.1.65
   CTP + H2O → CMP + H+ + PPi  (cytosol)
   Genes: MXAN_4741

5. 2'-Deoxyuridine 5'-diphosphate:oxidized-thioredoxin 2'-oxidoreductase [c], EC 1.17.4.1
   dUDP + H2O + trdox ⇌ trdrd + UDP  (cytosol)
   Genes: MXAN_5058 and MXAN_5057

6. ATP:2'-deoxy-5-hydroxymethylcytidine-5'-diphosphate phosphotransferase [c], EC 2.7.4.6
   2'-Deoxy-5-hydroxymethylcytidine-5'-diphosphate + ATP → 2'-Deoxy-5-hydroxymethylcytidine-5'-triphosphate + ADP  (cytosol)
   Genes: MXAN_3543

7. ATP:dCMP phosphotransferase [c], EC 2.7.4.14, 2.7.4.25
   ATP + dCMP ⇌ ADP + dCDP  (cytosol)
   Genes: MXAN_4037

8. ATP:dCDP phosphotransferase [c], EC 2.7.4.6
   ATP + dCDP ⇌ ADP + dCTP  (cytosol)
   Genes: MXAN_3543

9. dCTP:cytidine 5'-phosphotransferase, EC 2.7.1.48
   Cytidine + dCTP ⇌ CMP + dCDP + H+  (cytosol)
   Genes: MXAN_4159

10. dCTP:uridine 5'-phosphotransferase, EC 2.7.1.48
   dCTP + Uridine ⇌ dCDP + H+ + UMP  (cytosol)
   Genes: MXAN_4159

11. dATP:uridine 5'-phosphotransferase, EC 2.7.1.48
   dATP + Uridine ⇌ dADP + H+ + UMP  (cytosol)
   Genes: MXAN_4159

12. dATP:cytidine 5'-phosphotransferase, EC 2.7.1.48
   Cytidine + dATP ⇌ CMP + dADP + H+  (cytosol)
   Genes: MXAN_4159

13. dTTP:uridine 5'-phosphotransferase, EC 2.7.1.48
   TTP + Uridine ⇌ dTDP + H+ + UMP  (cytosol)
   Genes: MXAN_4159

14. dTTP:cytidine 5'-phosphotransferase, EC 2.7.1.48
   Cytidine + TTP ⇌ CMP + dTDP + H+  (cytosol)
   Genes: MXAN_4159

15. ATP:dTDP phosphotransferase [c], EC 2.7.4.6
   ATP + dTDP ⇌ ADP + TTP  (cytosol)
   Genes: MXAN_3543

16. ATP:dTMP phosphotransferase, EC 2.7.4.13, 2.7.4.9, 2.7.4.12
   ATP + dTMP + H+ ⇌ ADP + dTDP  (cytosol)
   Genes: MXAN_3412 and MXAN_2582

17. Uridine 5'-monophosphate phosphohydrolase, EC 3.1.3.5
   H2O + UMP → Phosphate + Uridine  (cytosol)
   Genes: (MXAN_4313 and MXAN_5140 and MXAN_2236 and MXAN_6266 and MXAN_5361 and MXAN_4364 and MXAN_5325 and MXAN_2470 and MXAN_2661) or MXAN_4450 or (MXAN_5759 and MXAN_6322)

18. UTP:uridine 5'-phosphotransferase, EC 2.7.1.48
   Uridine + UTP ⇌ H+ + UDP + UMP  (cytosol)
   Genes: MXAN_4159

19. UMP:diphosphate phospho-alpha-D-ribosyltransferase [c], EC 2.4.2.9
   H+ + PPi + UMP ⇌ PRPP + Uracil  (cytosol)
   Genes: MXAN_0124

20. Orotidine-5'-phosphate:diphosphate phospho-alpha-D-ribosyl-transferase [c], EC 2.4.2.10
   H+ + Orotidylic acid + PPi ⇌ Orotate + PRPP  (cytosol)
   Genes: MXAN_4633

21. Cytosine aminohydrolase, EC 3.5.4.1
   Cytosine + H2O + H+ ⇌ NH3 + Uracil  (cytosol)
   Genes: MXAN_5420

22. uracil hydro-lyase (adding D-ribose 5-phosphate;pseudouridine-5'-phosphate-forming) [c], EC 4.2.1.70, 3.2.-.-
   ribose-5-phosphate + Uracil ⇌ H2O + Pseudouridine 5'-phosphate  (cytosol)
   Genes: MXAN_3839

23. Uridine:phosphate alpha-D-ribosyltransferase [c], EC 2.4.2.2, 2.4.2.3
   Phosphate + Uridine ⇌ Ribose 1-phosphate + Uracil  (cytosol)
   Genes: MXAN_5710

24. Cytidine:orthophosphate alpha-D-ribosyltransferase, EC 2.4.2.2
   Cytidine + Phosphate ⇌ Cytosine + Ribose 1-phosphate  (cytosol)
   Genes: MXAN_5710

25. deoxyuridine:orthophosphate 2-deoxy-D-ribosyltransferase, EC 2.4.2.23, 2.4.2.3, 2.4.2.1, 2.4.2.4
   Deoxyuridine + Phosphate ⇌ deoxyribose-1-phosphate + Uracil  (cytosol)
   Genes: MXAN_2306 or MXAN_5710

26. thymidine:phosphate deoxy-alpha-D-ribosyltransferase [c], EC 2.4.2.2, 2.4.2.4
   Phosphate + Thymidine ⇌ deoxyribose-1-phosphate + Thymine  (cytosol)
   Genes: MXAN_5710

27. 5-Methylcytosine aminohydrolase, EC 3.5.4.1
   5-Methylcytosine + H2O + H+ ⇌ NH3 + Thymine  (cytosol)
   Genes: MXAN_5420

28. Uridine ribohydrolase, EC 3.2.2.3, 3.2.2.8
   H2O + Uridine ⇌ D-Ribose + Uracil  (cytosol)

29. P1,P4-bis(5'-uridyl)-tetraphosphate uridylohydrolase [c], EC 3.6.1.17
   UppppU + H2O ⇌ 2 H+ + UMP + UTP  (cytosol)
   Genes: MXAN_6566

30. dGTP:uridine 5'-phosphotransferase, EC 2.7.1.48
   dGTP + Uridine ⇌ dGDP + H+ + UMP  (cytosol)
   Genes: MXAN_4159

31. ATP:UMP phosphotransferase [c], EC 2.7.4.22, 2.7.4.14, 2.7.4.4
   ATP + UMP ⇌ ADP + UDP  (cytosol)
   Genes: MXAN_5342

32. dUTP:uridine 5'-phosphotransferase, EC 2.7.1.48
   dUTP + Uridine ⇌ dUDP + H+ + UMP  (cytosol)
   Genes: MXAN_4159

33. dUTP:cytidine 5'-phosphotransferase, EC 2.7.1.48
   Cytidine + dUTP ⇌ CMP + dUDP + H+  (cytosol)
   Genes: MXAN_4159

34. ATP:dUDP phosphotransferase [c], EC 2.7.4.6
   ATP + dUDP ⇌ ADP + dUTP  (cytosol)
   Genes: MXAN_3543

35. dUTP nucleotidohydrolase, EC 3.6.1.23, 3.6.1.19
   dUTP + H2O → dUMP + H+ + PPi  (cytosol)
   Genes: MXAN_2076

36. ATP:dUMP phosphotransferase [c], EC 2.7.4.9, 2.7.4.4
   ATP + dUMP ⇌ ADP + dUDP  (cytosol)
   Genes: MXAN_3412 and MXAN_2582

37. 2'-Deoxyuridine 5'-monophosphate phosphohydrolase [c], EC 3.1.3.5
   dUMP + H2O → Deoxyuridine + Phosphate  (cytosol)
   Genes: (MXAN_4313 and MXAN_5140 and MXAN_2236 and MXAN_6266 and MXAN_5361 and MXAN_4364 and MXAN_5325 and MXAN_2470 and MXAN_2661) or MXAN_4450 or (MXAN_5759 and MXAN_6322)

38. ATP:deoxyuridine 5'-phosphotransferase, EC 2.7.1.21
   ATP + Deoxyuridine → ADP + dUMP + H+  (cytosol)
   Genes: MXAN_5072

39. 5,10-Methylenetetrahydrofolate:dUMP C-methyltransferase, EC 2.1.1.45
   dUMP + 5-10-Methylenetetrahydrofolate → Dihydrofolate + dTMP  (cytosol)
   Genes: MXAN_5942

40. Thymidylate 5'-phosphohydrolase, EC 3.1.3.5, 3.1.3.35
   dTMP + H2O → Phosphate + Thymidine  (cytosol)
   Genes: (MXAN_4313 and MXAN_5140 and MXAN_2236 and MXAN_6266 and MXAN_5361 and MXAN_4364 and MXAN_5325 and MXAN_2470 and MXAN_2661) or MXAN_4450 or (MXAN_5759 and MXAN_6322)

41. ATP:thymidine 5'-phosphotransferase, EC 2.7.1.21
   ATP + Thymidine → ADP + dTMP + H+  (cytosol)
   Genes: MXAN_5072

42. Uridine triphosphate pyrophosphohydrolase, EC 3.6.1.8, 3.6.1.19
   H2O + UTP → H+ + PPi + UMP  (cytosol)
   Genes: MXAN_4741

43. UTP:L-glutamine amido-ligase (ADP-forming) [c], EC 6.3.4.2
   ATP + L-Glutamine + H2O + UTP → ADP + CTP + L-Glutamate + 2 H+ + Phosphate  (cytosol)
   Genes: MXAN_1096

44. UTP:ammonia ligase(ADP-forming), EC 6.3.4.2
   ATP + NH3 + UTP → ADP + CTP + 2 H+ + Phosphate  (cytosol)
   Genes: MXAN_1096

45. UTP:cytidine 5'-phosphotransferase, EC 2.7.1.48
   Cytidine + UTP ⇌ CMP + H+ + UDP  (cytosol)
   Genes: MXAN_4159

46. ATP:UDP phosphotransferase [c], EC 2.7.4.6
   ATP + UDP ⇌ ADP + UTP  (cytosol)
   Genes: MXAN_3543

47. GTP:uridine 5'-phosphotransferase, EC 2.7.1.48
   GTP + Uridine → GDP + H+ + UMP  (cytosol)
   Genes: MXAN_4159

48. ATP:uridine 5'-phosphotransferase, EC 2.7.1.48
   ATP + Uridine → ADP + H+ + UMP  (cytosol)
   Genes: MXAN_4159

49. ITP:uridine 5'-phosphotransferase, EC 2.7.1.48
   ITP + Uridine → H+ + IDP + UMP  (cytosol)
   Genes: MXAN_4159

50. ITP:cytidine 5'-phosphotransferase, EC 2.7.1.48
   Cytidine + ITP ⇌ CMP + H+ + IDP  (cytosol)
   Genes: MXAN_4159

51. 2'-Deoxycytidine 5'-monophosphate phosphohydrolase, EC 3.1.3.-, 3.1.3.5
   dCMP + H2O → Deoxycytidine + Phosphate  (cytosol)
   Genes: (MXAN_4313 and MXAN_5140 and MXAN_2236 and MXAN_6266 and MXAN_5361 and MXAN_4364 and MXAN_5325 and MXAN_2470 and MXAN_2661) or MXAN_4450 or (MXAN_5759 and MXAN_6322)

52. Deoxycytidine aminohydrolase, EC 3.5.4.14, 3.5.4.5
   Deoxycytidine + H2O + H+ → Deoxyuridine + NH3  (cytosol)
   Genes: MXAN_5706

53. orotidine-5'-phosphate carboxy-lyase (UMP-forming) [c], EC 4.1.1.23
   H+ + Orotidylic acid → CO2 + UMP  (cytosol)
   Genes: MXAN_5910

54. dCMP aminohydrolase, EC 3.5.4.12
   dCMP + H2O + H+ → dUMP + NH3  (cytosol)
   Genes: MXAN_4044

55. (S)-Dihydroorotate amidohydrolase, EC 3.5.2.3
   S-Dihydroorotate + H2O ⇌ N-Carbamoyl-L-aspartate + H+  (cytosol)
   Genes: MXAN_3511

56. Cytidine-5'-monophosphate phosphohydrolase, EC 3.1.3.91, 3.1.3.5
   CMP + H2O → Cytidine + Phosphate  (cytosol)
   Genes: (MXAN_4313 and MXAN_5140 and MXAN_2236 and MXAN_6266 and MXAN_5361 and MXAN_4364 and MXAN_5325 and MXAN_2470 and MXAN_2661) or MXAN_4450 or (MXAN_5759 and MXAN_6322)

57. GTP:cytidine 5'-phosphotransferase, EC 2.7.1.-, 2.7.1.48
   Cytidine + GTP → CMP + GDP + H+  (cytosol)
   Genes: MXAN_4159

58. ATP:cytidine 5'-phosphotransferase, EC 2.7.1.-, 2.7.1.48, 2.7.1.213
   ATP + Cytidine → ADP + CMP + H+  (cytosol)
   Genes: MXAN_4159

59. dGTP:cytidine 5'-phosphotransferase, EC 2.7.1.48
   Cytidine + dGTP → CMP + dGDP + H+  (cytosol)
   Genes: MXAN_4159

60. Cytidine aminohydrolase, EC 3.5.4.5
   Cytidine + H2O + H+ → NH3 + Uridine  (cytosol)
   Genes: MXAN_5706

61. hydrogen-carbonate:L-glutamine amido-ligase (ADP-forming, carbamate-phosphorylating) [c], EC 6.3.5.5
   2 ATP + L-Glutamine + H2O + H2CO3 → 2 ADP + Carbamoylphosphate + L-Glutamate + 2 H+ + Phosphate  (cytosol)
   Genes: MXAN_3512 and MXAN_3388

62. Carbamoyl-phosphate:L-aspartate carbamoyltransferase, EC 2.1.3.2
   L-Aspartate + Carbamoylphosphate → N-Carbamoyl-L-aspartate + H+ + Phosphate  (cytosol)
   Genes: MXAN_3510

63. NADPH:oxidized-thioredoxin oxidoreductase [c], EC 1.8.1.9, 1.6.4.5
   H+ + NADPH + trdox → NADP + trdrd  (cytosol)
   Genes: MXAN_0444 and MXAN_7357 and MXAN_1954

64. 3-hydroxypropionate:NADP+ oxidoreductase [c], EC 1.1.1.-, 1.1.1.298
   Hydracrylic acid + NADP ⇌ H+ + 3-Oxopropanoate + NADPH  (cytosol)
   Genes: MXAN_6869

Genes: MXAN_4037, MXAN_3543, MXAN_4159, MXAN_4313, MXAN_5140, MXAN_2236, MXAN_6266, MXAN_5361, MXAN_4364, MXAN_5325, MXAN_2470, MXAN_2661, MXAN_4450, MXAN_5759, MXAN_6322, MXAN_5910, MXAN_5420, MXAN_4044, MXAN_4633, MXAN_3511, MXAN_4741, MXAN_5710, MXAN_5072, MXAN_3839, MXAN_0124, MXAN_1096, MXAN_3510, MXAN_6566, MXAN_3512, MXAN_3388, MXAN_3412, MXAN_2582, MXAN_5706, MXAN_5058, MXAN_5057, MXAN_5342, MXAN_2306, MXAN_2076, MXAN_0444, MXAN_7357, MXAN_1954, MXAN_5942, MXAN_6869